Pflur_iSB1139 (auz107/DS_Lab): genome-scale metabolic model of an organism or community that the file does not name
File Pflur_iSB1139.mat in the GitHub repository auz107/DS_Lab.
P. fluorescens SBW25 genome-scale model

The model has 1191 reactions, 1002 metabolites and 1139 genes. Metabolites by compartment: cytoplasm 898, extracellular 104.

Subsystems (reactions, genes):
- Transport: 126, 279
- Uptake: 103, 0
- Excretion: 74, 0
- Fatty Acid  Biosynthesis: 62, 21
- Other: 60, 101
- Purine Metabolism: 53, 36
- Glycerophospholipid Metabolism: 44, 11
- Fatty Acid Metabolism: 39, 23
- Porphyrin and Chlorophyll Metabolism: 35, 35
- Valine, leucine and isoleucine degradation: 35, 41
- Pyrimidine Metabolism: 29, 26
- LPS: 27, 23
- Glycine, Serine and threonine metabolism: 26, 50
- Glycolysis: 25, 29
- Phenylalanine Tyrosine Tryptophan Biosynthesis: 25, 36
- Alternate Carbon Metabolism: 24, 26
- Arginine and Proline Metabolism: 24, 35
- Glutamate Metabolism: 20, 35
- Methionine Metabolism: 18, 13
- TCA Cycle: 18, 23
- Histidine Metabolism: 16, 20
- Nicotinate and Nicotinamide: 16, 27
- Pantothenate and CoA Biosynthesis: 16, 20
- Urea cycle/amino group metabolism: 16, 26
- Folate Biosynthesis: 15, 21
- Steroid biosynthesis: 15, 9
- Gluconeogenesis: 14, 22
- Lysine Biosynthesis: 13, 20
- Sulfur Metabolism: 12, 15
- Ubiquinone Biosynthesis: 12, 10
- Vitamin B6 Metabolism: 12, 8
- Alginate Biosynthesis: 10, 15
- Alanine and Aspartate Metabolism: 10, 11
- B-Ketoadipate pathway: 9, 13
- Cell Envelope: 9, 7
- Oxidative Phosphorylation: 9, 44
- Riboflavin Metabolism: 9, 8
- Allantoin Degradation: 8, 5
- Homogentisate Pathway: 8, 9
- 4-hydroxyphenylacetate Degradation: 7, 8
- One Carbon pool by folate: 7, 11
- Pentose Phosphate Pathway: 7, 9
- Peptidoglycan Biosynthesis: 7, 8
- Nitrogen Metabolism: 6, 6
- Thiamine Metabolism: 6, 7
- Aminosugar Metabolism: 5, 4
- Biotin Biosynthesis: 5, 4
- Lysine Metabolism: 5, 4
- Propanoate Metabolism: 5, 6
- Glycolate metabolism: 4, 4
- Ketogluconate Metabolism: 4, 5
- 4-hydroxymandelate Degradation: 3, 2
- Cysteine Metabolism: 3, 7
- Galactonate Degradation: 3, 3
- Indoleacetate Biosynthesis: 3, 4
- Pyruvate Met: 3, 3
- Gallic acid Metabolism: 2, 3
- Growth: 2, 0
- Synthesis and degradation of Ketones Bodies: 2, 4
- Fructose Metabolism: 1, 1
- Glutamate metabolism: 1, 1
- Methane Metabolism: 1, 1
- Nicotinic acid pathway: 1, 1
- Purine metabolism: 1, 1
- Toluene Pathway: 1, 1

Biomass reaction Biomass equation: 0.05 5-methyl-THF + 5e-05 acetyl-CoA + 0.001 AMP + 0.171 ATP + 0.0005 cardiolipin (tetradodecanoyl, n-C12:0) + 0.0005 cardiolipin (tetrahexadecanoyl, n-C16:0) + 0.0005 cardiolipin (tetrahexadec-9-enoyl, n-C16:1) + 0.0005 cardiolipin (tetraoctadecanoyl, n-C18:0) + 0.0005 cardiolipin (tetraoctadec-11-enoyl, n-C18:1) + 6e-06 coenzyme A + 0.0005 cyclopropane phosphatidylethanolamine (dihexadec-9,10-cyclo-anoyl, n-C16:0 cyclo) + 0.0005 cyclopropane phosphatidylethanolamine (dioctadec-11,12-cyclo-anoyl, n-C18:0 cyclo) + 0.0005 cyclopropane phosphatidylglycerol (dihexadec-9,10-cyclo-anoyl, n-C16:0 cyclo) + 0.0005 cyclopropane phosphatidylglycerol (dioctadec-11,12-cyclo-anoyl, n-C18:0 cyclo) + 0.126 CTP + 0.0247 dATP + 0.0254 dCTP + 0.0254 dGTP + 0.0247 dTTP + 1e-05 FAD + 0.582 glycine + 0.203 GTP + 0.0005 heme o + 0.488 L-alanine + 0.281 L-arginine + 0.229 L-asparagine + 0.229 L-aspartate + 0.087 L-cysteine + 0.25 L-glutamate + 0.25 L-glutamine + 0.09 L-histidine + 0.276 L-isoleucine + 0.428 L-leucine + 0.326 L-lysine + 0.146 L-methionine + 0.176 L-phenylalanine + 0.21 L-proline + 0.18759 L-serine + 0.241 L-threonine + 0.054 L-tryptophan + 0.131 L-tyrosine + 0.402 L-valine + 0.00215 NAD+ + 5e-05 NADH + 0.00013 NADP+ + 0.0004 NADPH + 0.0005 phosphatidylethanolamine (didodecanoyl, n-C12:0) + 0.0005 phosphatidylethanolamine (dihexadecanoyl, n-C16:0) + 0.0005 phosphatidylethanolamine (dihexadec-9enoyl, n-C16:1) + 0.0005 phosphatidylethanolamine (dioctadecanoyl, n-C18:0) + 0.0005 phosphatidylethanolamine (dioctadec-11-enoyl, n-C18:1) + 0.028 Peptidoglycan subunit of P.putida KT2440 + 0.0005 Phosphatidylglycerol (didodecanoyl, n-C12:0) + 0.0005 Phosphatidylglycerol (dihexadecanoyl, n-C16:0) + 0.0005 Phosphatidylglycerol (dioctadecanoyl, n-C18:0) + 0.032027 putrescine + 0.0005 siroheme + 3e-06 succinyl-CoA + 0.003 UDP-D-glucose + 0.136 UTP => BIOMASS + 0.7302 diphosphate